filtered-Reactions.tbl (DriesClose/Validation-PaRMMoSaHN): ketogenesis
Organism: an organism or community that the file does not name
3 reactions and 2 genes.

- 2 Acetyl-CoA <-> CoA + Acetoacetyl-CoA in the cytosol. Acetyl-CoA:acetyl-CoA C-acetyltransferase (EC 2.3.1.16, 2.3.1.9), encoded by OCPOBL_18985. KEGG R00238; MetaNetX MNXR95194.
- H2O + Acetyl-CoA + Acetoacetyl-CoA -> H+ + CoA + HMG-CoA in the cytosol. acetyl-CoA:acetoacetyl-CoA C-acetyltransferase (thioester-hydrolysing, carboxymethyl-forming) (EC 2.3.3.10, 4.1.3.5), encoded by OCPOBL_08945. KEGG R01978; MetaNetX MNXR107257.
- Acetyl-CoA + Butyryl-CoA <-> CoA + 3-Oxohexanoyl-CoA in the cytosol. butanoyl-CoA:acetyl-CoA C-butanoyltransferase (EC 2.3.1.9, 2.3.1.16), encoded by OCPOBL_18985. KEGG R01177; MetaNetX MNXR95196.